# Cardiolipin Biosynthesis CL(10:0/15:0/20:0/21:0) (PW179609)

Organism: Homo sapiens
Category: Metabolic

## Description
Cardiolipin (CL) is an important component of the inner mitochondrial membrane where it constitutes about 20% of the total lipid composition. It is essential for the optimal function of numerous enzymes that are involved in mitochondrial energy metabolism (Wikipedia). Cardiolipin biosynthesis occurs mainly in the mitochondria, but there also exists an alternative synthesis route for CDP-diacylglycerol that takes place in the endoplasmic reticulum. This second route may supplement this pathway. All membrane-localized enzymes are coloured dark green in the image. First, dihydroxyacetone phosphate (or glycerone phosphate) from glycolysis is used by the cytosolic enzyme glycerol-3-phosphate dehydrogenase [NAD(+)] to synthesize sn-glycerol 3-phosphate. Second, the mitochondrial outer membrane enzyme glycerol-3-phosphate acyltransferase esterifies an acyl-group to the sn-1 position of sn-glycerol 3-phosphate to form 1-acyl-sn-glycerol 3-phosphate (lysophosphatidic acid or LPA). Third, the enzyme 1-acyl-sn-glycerol-3-phosphate acyltransferase converts LPA into phosphatidic acid (PA or 1,2-diacyl-sn-glycerol 3-phosphate) by esterifying an acyl-group to the sn-2 position of the glycerol backbone. PA is then transferred to the inner mitochondrial membrane to continue cardiolipin synthesis. Fourth, magnesium-dependent phosphatidate cytidylyltransferase catalyzes the conversion of PA into CDP-diacylglycerol. Fifth, CDP-diacylglycerol--glycerol-3-phosphate 3-phosphatidyltransferase synthesizes phosphatidylglycerophosphate (PGP). Sixth, phosphatidylglycerophosphatase and protein-tyrosine phosphatase dephosphorylates PGP to form phosphatidylglycerol (PG). Last, cardiolipin synthase catalyzes the synthesis of cardiolipin by transferring a phosphatidyl group from a second CDP-diacylglycerol to PG. It requires a divalent metal cation cofactor.

## References
PMID 16678169, PMID 21173190, PMID 22409430, PMID 18238778, PMID 16460752